Metabolism of xenobiotics by cytochrome P450 in Gardnerella vaginalis 55152
Subsystem of 698955.3 (emmamglass/bacterialvaginosis_interactions), a genome-scale metabolic model of Gardnerella vaginalis 55152. It holds 20 reactions and 2 genes.
The model file names no subsystems; reactions are grouped by the subsystem or pathway that their identifiers have in BiGG, VMH, KEGG or MetaCyc, so a group may be only a fragment of its pathway.
The model names genes by KEGG entries, such as abs:AZOBR_p1130155. These are probably homologs, not this organism's own genes.

- 2,3-Epoxyaflatoxin B1 + GSH <=> Aflatoxin B1exo-8,9-epoxide-GSH in the cytosol. glutathione-S-transferase (EC 2.5.1.18), encoded by abs:AZOBR_p1130155.
- 2,2-Dichlorooxirane + GSH <=> 2-(S-Glutathionyl)acetyl chloride + Cl- + H+ in the cytosol. 1,1-Dichloroethylene-Epoxide:Glutathione S-(Chloroepoxyethyl)Transferase [2-(S-Glutathionyl)Acetyl-Chloride-Forming] (EC 2.5.1.18), encoded by abs:AZOBR_p1130155.
- TCE + GSH <=> DCVG + H+ + Cl- in the cytosol. Trichloroethene:Glutathione S-(1,2-Dichlorovinyl)Transferase (EC 2.5.1.18), encoded by abs:AZOBR_p1130155.
- GSH + 2-(S-Glutathionyl)acetyl chloride <=> 2-(S-Glutathionyl)acetyl glutathione + H+ + Cl- in the cytosol. 2-(S-Glutathionyl)Acetyl-Chloride:Glutathione 2-(S-Glutathionyl)Acetyltransferase (EC 2.5.1.18), encoded by abs:AZOBR_p1130155.
- Chloroacetyl chloride + GSH <=> S-(2-Chloroacetyl)glutathione + H+ + Cl- in the cytosol. Chloroacetyl-Chloride:Glutathione S-Chloroacetyltransferase (EC 2.5.1.18), encoded by abs:AZOBR_p1130155.
- 1-Nitronaphthalene-5,6-oxide + GSH <=> 1-Nitro-5-hydroxy-6-glutathionyl-5,6-dihydronaphthalene in the cytosol. 1-Nitro-5-Hydroxy-6-Glutathionyl-5,6-Dihydronaphthalene Glutathione-Lyase (Epoxide-Forming) (EC 2.5.1.18), encoded by abs:AZOBR_p1130155.
- 1-Nitronaphthalene-7,8-oxide + GSH <=> 1-Nitro-7-hydroxy-8-glutathionyl-7,8-dihydronaphthalene in the cytosol. 1-Nitro-7-Hydroxy-8-Glutathionyl-7,8-Dihydronaphthalene Glutathione-Lyase (Epoxide-Forming) (EC 2.5.1.18), encoded by abs:AZOBR_p1130155.
- Bromobenzene-2,3-oxide + GSH <=> 2,3-Dihydro-2-S-glutathionyl-3-hydroxy bromobenzene in the cytosol. 2,3-Dihydro-2-S-Glutathionyl-3-Hydroxy Bromobenzene Glutathione-Lyase (Epoxide-Forming) (EC 2.5.1.18), encoded by abs:AZOBR_p1130155.
- Benzo[a]pyrene-cis-7,8-dihydrodiol + GSH <=> 7,8-Dihydro-7-hydroxy-8-S-glutathionyl-benzo[a]pyrene + H2O in the cytosol. 7,8-dihydro-7-hydroxy-8-S-glutathionyl-benzo[a]pyrene hydrolase (EC 2.5.1.18), encoded by abs:AZOBR_p1130155.
- (1S,2R)-Naphthalene epoxide + GSH <=> (1S)-Hydroxy-(2S)-glutathionyl-1,2-dihydronaphthalene in the cytosol. (1S)-Hydroxy-(2S)-Glutathionyl-1,2-Dihydronaphthalene Glutathione-Lyase (Epoxide-Forming) (EC 2.5.1.18), encoded by abs:AZOBR_p1130155.
- 2,2-Dichloroacetaldehyde + GSH <=> S-(2,2-Dichloro-1-hydroxy)ethyl glutathione in the cytosol. S-(2,2-Dichloro-1-Hydroxy)Ethyl-Glutathione 2,2-Dichloroacetaldehyde-Lyase (Glutathione-Forming) (EC 2.5.1.18), encoded by abs:AZOBR_p1130155.
- Benzo[a]pyrene-4,5-oxide + GSH <=> 4,5-Dihydro-4-hydroxy-5-S-glutathionyl-benzo[a]pyrene in the cytosol. 4,5-Dihydro-4-Hydroxy-5-S-Glutathionyl-Benzo[A]Pyrene Glutathione-Lyase (Epoxide-Forming) (EC 2.5.1.18), encoded by abs:AZOBR_p1130155.
- 2-Bromoacetaldehyde + GSH <=> HBr + S-(Formylmethyl)glutathione + H+ in the cytosol. 2-Bromoacetaldehyde:Glutathione S-(Formylmethyl)Transferase (EC 2.5.1.18), encoded by abs:AZOBR_p1130155.
- 1,2-Dibromoethane + GSH <=> Glutathione episulfonium ion + H+ + 2 HBr in the cytosol. 1,2-Dibromoethane:Glutathione Ethylenetransferase (EC 2.5.1.18), encoded by abs:AZOBR_p1130155.
- GSH + (1S,2R)-Naphthalene epoxide <=> (1R)-Glutathionyl-(2R)-hydroxy-1,2-dihydronaphthalene in the cytosol. (1R)-Glutathionyl-(2R)-Hydroxy-1,2-Dihydronaphthalene Glutathione-Lyase (Epoxide-Forming) (EC 2.5.1.18), encoded by abs:AZOBR_p1130155.
- Bromobenzene-3,4-oxide + GSH <=> 3,4-Dihydro-3-hydroxy-4-S-glutathionyl bromobenzene in the cytosol. 3,4-Dihydro-3-Hydroxy-4-S-Glutathionyl Bromobenzene Glutathione-Lyase (Epoxide-Forming) (EC 2.5.1.18), encoded by abs:AZOBR_p1130155.
- GSH + 1-Nitronaphthalene-5,6-oxide <=> 1-Nitro-5-glutathionyl-6-hydroxy-5,6-dihydronaphthalene in the cytosol. 1-Nitro-5-Glutathionyl-6-Hydroxy-5,6-Dihydronaphthalene Glutathione-Lyase (Epoxide-Forming) (EC 2.5.1.18), encoded by abs:AZOBR_p1130155.
- (1R,2S)-Naphthalene epoxide + GSH <=> (1R)-Hydroxy-(2R)-glutathionyl-1,2-dihydronaphthalene in the cytosol. (1R)-Hydroxy-(2R)-Glutathionyl-1,2-Dihydronaphthalene Glutathione-Lyase (Epoxide-Forming) (EC 2.5.1.18), encoded by abs:AZOBR_p1130155.
- GSH + 1-Nitronaphthalene-7,8-oxide <=> 1-Nitro-7-glutathionyl-8-hydroxy-7,8-dihydronaphthalene in the cytosol. 1-Nitro-7-Glutathionyl-8-Hydroxy-7,8-Dihydronaphthalene Glutathione-Lyase (Epoxide-Forming) (EC 2.5.1.18), encoded by abs:AZOBR_p1130155.
- Chloral hydrate + NADH + H+ <=> Trichloroethanol + H2O + NAD in the cytosol. Trichloroethanol:NAD+ oxidoreductase (EC 1.1.1.1), encoded by gvg:HMPREF0421_20841.